Cardiolipin Biosynthesis CL(12:0/12:0/i-16:0/18:0) (SMP0189359)

Organism: Homo sapiens
Category: Metabolite Pathway / Metabolic

Summary:
Cardiolipin (CL) is an important component of the inner mitochondrial membrane where it constitutes about 20% of the total lipid composition. It is essential for the optimal function of numerous enzymes that are involved in mitochondrial energy metabolism (Wikipedia). Cardiolipin biosynthesis occurs mainly in the mitochondria, but there also exists an alternative synthesis route for CDP-diacylglycerol that takes place in the endoplasmic reticulum. This second route may supplement this pathway. All membrane-localized enzymes are coloured dark green in the image. First, dihydroxyacetone phosphate (or glycerone phosphate) from glycolysis is used by the cytosolic enzyme glycerol-3-phosphate dehydrogenase [NAD(+)] to synthesize sn-glycerol 3-phosphate. Second, the mitochondrial outer membrane enzyme glycerol-3-phosphate acyltransferase esterifies an acyl-group to the sn-1 position of sn-glycerol 3-phosphate to form 1-acyl-sn-glycerol 3-phosphate (lysophosphatidic acid or LPA). Third, the enzyme 1-acyl-sn-glycerol-3-phosphate acyltransferase converts LPA into phosphatidic acid (PA or 1,2-diacyl-sn-glycerol 3-phosphate) by esterifying an acyl-group to the sn-2 position of the glycerol backbone. PA is then transferred to the inner mitochondrial membrane to continue cardiolipin synthesis. Fourth, magnesium-dependent phosphatidate cytidylyltransferase catalyzes the conversion of PA into CDP-diacylglycerol. Fifth, CDP-diacylglycerol--glycerol-3-phosphate 3-phosphatidyltransferase synthesizes phosphatidylglycerophosphate (PGP). Sixth, phosphatidylglycerophosphatase and protein-tyrosine phosphatase dephosphorylates PGP to form phosphatidylglycerol (PG). Last, cardiolipin synthase catalyzes the synthesis of cardiolipin by transferring a phosphatidyl group from a second CDP-diacylglycerol to PG. It requires a divalent metal cation cofactor.

References:
PMID 16678169, PMID 21173190, PMID 22409430, PMID 16460752, PMID 24549054, PMID 7772607, PMID 14702039, PMID 17974005